type I lipoteichoic acid biosynthesis (S. aureus) in an organism or community that the file does not name
Subsystem of Andres (Talon-Jost/SynCom), a genome-scale metabolic model of an organism or community that the file does not name. It holds 49 reactions and 3 genes.

1. UTP:alpha-D-glucose-1-phosphate uridylyltransferase (rxn00213_c0), EC 2.7.7.64, 2.7.7.9
   UTP + Glucose-1-phosphate ⇌ PPi + UDP-glucose  (cytosol)
   Genes: gnl_DSMZ_unitig_0_quiver_consensus_3958141_3957332
   MetaNetX MNXR100022

2. CTP:phosphatidate cytidyltransferase (rxn06043_c0), EC 2.7.7.41
   CTP + 1,2-diacyl-sn-glycerol 3-phosphate ⇌ PPi + H+ + CDP-diacylglycerol  (cytosol)
   Genes: gnl_DSMZ_unitig_0_quiver_consensus_1330159_1330935
   KEGG R01799; MetaNetX MNXR107177

3. CDPdiacylglycerol:sn-glycerol-3-phosphate 3-phosphatidyltransferase (rxn06045_c0), EC 2.7.8.5
   Glycerol-3-phosphate + CDP-diacylglycerol ⇌ CMP + Phosphatidylglycerophosphate  (cytosol)
   Genes: gnl_DSMZ_unitig_0_quiver_consensus_4118255_4117698
   KEGG R01801; MetaNetX MNXR107179

4. Phosphatidylglycerophosphate phosphohydrolase (rxn06080_c0), EC 3.1.3.27
   H2O + Phosphatidylglycerophosphate → Phosphate + H+ + Phosphatidylglycerol  (cytosol)
   KEGG R02029; MetaNetX MNXR107281

5. Phosphatidylglycerol phosphate phosphatase (Ecoli) (rxn10107_c0), EC 3.1.3.27
   H2O + Phosphatidylglycerophosphate → Phosphate + H+ + Phospatidylglycerol (Ecoli)  (cytosol)

6. CDP-diacylglycerol synthetase (n-C12:0) (rxn08306_c0), EC 2.7.7.41
   CTP + 1,2-didodecanoyl-sn-glycerol 3-phosphate → PPi + H+ + CDP-1,2-didodecanoylglycerol  (cytosol)
   Genes: gnl_DSMZ_unitig_0_quiver_consensus_1330159_1330935

7. Phosphatidylglycerol synthase (n-C12:0) (rxn09108_c0), EC 2.7.8.5
   Glycerol-3-phosphate + CDP-1,2-didodecanoylglycerol → CMP + Phosphatidylglycerophosphate didodecanoyl  (cytosol)
   Genes: gnl_DSMZ_unitig_0_quiver_consensus_4118255_4117698

8. phosphatidylglycerol phosphate phosphatase (n-C14:0) (rxn09101_c0), EC 3.1.3.27
   H2O + Phosphatidylglycerophosphate didodecanoyl → Phosphate + H+ + Phosphatidylglycerol didodecanoyl  (cytosol)

9. CDP-diacylglycerol synthetase (n-C14:0) (rxn08307_c0), EC 2.7.7.41
   CTP + 1,2-ditetradecanoyl-sn-glycerol 3-phosphate → PPi + H+ + CDP-1,2-ditetradecanoylglycerol  (cytosol)
   Genes: gnl_DSMZ_unitig_0_quiver_consensus_1330159_1330935

10. Phosphatidylglycerol synthase (n-C14:0) (rxn09109_c0), EC 2.7.8.5
   Glycerol-3-phosphate + CDP-1,2-ditetradecanoylglycerol → CMP + Phosphatidylglycerophosphate ditetradecanoyl  (cytosol)
   Genes: gnl_DSMZ_unitig_0_quiver_consensus_4118255_4117698

11. phosphatidylglycerol phosphate phosphatase (n-C14:0) (rxn09102_c0), EC 3.1.3.27
   H2O + Phosphatidylglycerophosphate ditetradecanoyl → Phosphate + H+ + Phosphatidylglycerol ditetradecanoyl  (cytosol)

12. CDP-diacylglycerol synthetase (n-C14:1) (rxn08308_c0), EC 2.7.7.41
   CTP + 1,2-ditetradec-7-enoyl-sn-glycerol 3-phosphate → PPi + H+ + CDP-1,2-ditetradec-7-enoylglycerol  (cytosol)
   Genes: gnl_DSMZ_unitig_0_quiver_consensus_1330159_1330935

13. Phosphatidylglycerol synthase (n-C14:1) (rxn09110_c0), EC 2.7.8.5
   Glycerol-3-phosphate + CDP-1,2-ditetradec-7-enoylglycerol → CMP + Phosphatidylglycerophosphate ditetradec-7-enoyl  (cytosol)
   Genes: gnl_DSMZ_unitig_0_quiver_consensus_4118255_4117698

14. phosphatidylglycerol phosphate phosphatase (n-C14:1) (rxn09103_c0), EC 3.1.3.27
   H2O + Phosphatidylglycerophosphate ditetradec-7-enoyl → Phosphate + H+ + Phosphatidylglycerol ditetradec-7-enoyl  (cytosol)

15. CDP-diacylglycerol synthetase (n-C16:0) (rxn08309_c0), EC 2.7.7.41
   CTP + 1,2-dihexadecanoyl-sn-glycerol 3-phosphate → PPi + H+ + CDP-1,2-dihexadecanoylglycerol  (cytosol)
   Genes: gnl_DSMZ_unitig_0_quiver_consensus_1330159_1330935

16. Phosphatidylglycerol synthase (n-C16:0) (rxn09111_c0), EC 2.7.8.5
   Glycerol-3-phosphate + CDP-1,2-dihexadecanoylglycerol → CMP + Phosphatidylglycerophosphate dihexadecanoyl  (cytosol)
   Genes: gnl_DSMZ_unitig_0_quiver_consensus_4118255_4117698

17. phosphatidylglycerol phosphate phosphatase (n-C16:0) (rxn09104_c0), EC 3.1.3.27
   H2O + Phosphatidylglycerophosphate dihexadecanoyl → Phosphate + H+ + Phosphatidylglycerol dihexadecanoyl  (cytosol)

18. CDP-diacylglycerol synthetase (n-C16:1) (rxn08310_c0), EC 2.7.7.41
   CTP + 1,2-dihexadec-9-enoyl-sn-glycerol 3-phosphate → PPi + H+ + CDP-1,2-dihexadec-9-enoylglycerol  (cytosol)
   Genes: gnl_DSMZ_unitig_0_quiver_consensus_1330159_1330935

19. Phosphatidylglycerol synthase (n-C16:1) (rxn09112_c0), EC 2.7.8.5
   Glycerol-3-phosphate + CDP-1,2-dihexadec-9-enoylglycerol → CMP + Phosphatidylglycerophosphate dihexadec-9-enoyl  (cytosol)
   Genes: gnl_DSMZ_unitig_0_quiver_consensus_4118255_4117698

20. phosphatidylglycerol phosphate phosphatase (n-C16:1) (rxn09105_c0), EC 3.1.3.27
   H2O + Phosphatidylglycerophosphate dihexadec-9-enoyl → Phosphate + H+ + Phosphatidylglycerol dihexadec-9-enoyl  (cytosol)

21. CDP-diacylglycerol synthetase (n-C18:0) (rxn08311_c0), EC 2.7.7.41
   CTP + 1,2-dioctadecanoyl-sn-glycerol 3-phosphate → PPi + H+ + CDP-1,2-dioctadecanoylglycerol  (cytosol)
   Genes: gnl_DSMZ_unitig_0_quiver_consensus_1330159_1330935

22. Phosphatidylglycerol synthase (n-C18:0) (rxn09113_c0), EC 2.7.8.5
   Glycerol-3-phosphate + CDP-1,2-dioctadecanoylglycerol → CMP + Phosphatidylglycerophosphate dioctadecanoyl  (cytosol)
   Genes: gnl_DSMZ_unitig_0_quiver_consensus_4118255_4117698

23. phosphatidylglycerol phosphate phosphatase (n-C18:0) (rxn09106_c0), EC 3.1.3.27
   H2O + Phosphatidylglycerophosphate dioctadecanoyl → Phosphate + H+ + Phosphatidylglycerol dioctadecanoyl  (cytosol)

24. CDP-diacylglycerol synthetase (n-C18:1) (rxn08312_c0), EC 2.7.7.41
   CTP + 1,2-dioctadec-11-enoyl-sn-glycerol 3-phosphate → PPi + H+ + CDP-1,2-dioctadec-11-enoylglycerol  (cytosol)
   Genes: gnl_DSMZ_unitig_0_quiver_consensus_1330159_1330935

25. Phosphatidylglycerol synthase (n-C18:1) (rxn09114_c0), EC 2.7.8.5
   Glycerol-3-phosphate + CDP-1,2-dioctadec-11-enoylglycerol → CMP + Phosphatidylglycerophosphate dioctadec-11-enoyl  (cytosol)
   Genes: gnl_DSMZ_unitig_0_quiver_consensus_4118255_4117698

26. phosphatidylglycerol phosphate phosphatase (n-C18:1) (rxn09107_c0), EC 3.1.3.27
   H2O + Phosphatidylglycerophosphate dioctadec-11-enoyl → Phosphate + H+ + Phosphatidylglycerol dioctadec-11-enoyl  (cytosol)

27. isoheptadecanoyl-phosphatidate cytidylyltransferase (rxn10220_c0), EC 2.7.7.41
   CTP + 1,2-diisoheptadecanoyl-sn-glycerol 3-phosphate ⇌ PPi + H+ + CDP-1,2-diisoheptadecanoylglycerol  (cytosol)
   Genes: gnl_DSMZ_unitig_0_quiver_consensus_1330159_1330935

28. isoheptadecanoyl-CDPdiacylglycerol:sn-glycerol-3-phosphate 3-phosphatidyltransferase (rxn10259_c0), EC 2.7.8.5
   Glycerol-3-phosphate + CDP-1,2-diisoheptadecanoylglycerol ⇌ CMP + Diisoheptadecanoylphosphatidylglycerophosphate  (cytosol)
   Genes: gnl_DSMZ_unitig_0_quiver_consensus_4118255_4117698

29. isoheptadecanoyl-Phosphatidylglycerophosphate phosphohydrolase (rxn10265_c0), EC 3.1.3.27
   H2O + Diisoheptadecanoylphosphatidylglycerophosphate → Phosphate + H+ + Diisoheptadecanoylphosphatidylglycerol  (cytosol)

30. anteisoheptadecanoyl-phosphatidate cytidylyltransferase (rxn10221_c0), EC 2.7.7.41
   CTP + 1,2-dianteisoheptadecanoyl-sn-glycerol 3-phosphate ⇌ PPi + H+ + CDP-1,2-dianteisoheptadecanoylglycerol  (cytosol)
   Genes: gnl_DSMZ_unitig_0_quiver_consensus_1330159_1330935

31. anteisoheptadecanoyl-CDPdiacylglycerol:sn-glycerol-3-phosphate 3-phosphatidyltransferase (rxn10260_c0), EC 2.7.8.5
   Glycerol-3-phosphate + CDP-1,2-dianteisoheptadecanoylglycerol ⇌ CMP + Dianteisoheptadecanoylphosphatidylglycerophosphate  (cytosol)
   Genes: gnl_DSMZ_unitig_0_quiver_consensus_4118255_4117698

32. anteisoheptadecanoyl-Phosphatidylglycerophosphate phosphohydrolase (rxn10266_c0), EC 3.1.3.27
   H2O + Dianteisoheptadecanoylphosphatidylglycerophosphate → Phosphate + H+ + Dianteisoheptadecanoylphosphatidylglycerol  (cytosol)

33. isotetradecanoyl-phosphatidate cytidylyltransferase (rxn10222_c0), EC 2.7.7.41
   CTP + 1,2-diisotetradecanoyl-sn-glycerol 3-phosphate ⇌ PPi + H+ + CDP-1,2-diisotetradecanoylglycerol  (cytosol)
   Genes: gnl_DSMZ_unitig_0_quiver_consensus_1330159_1330935

34. isotetradecanoyl-CDPdiacylglycerol:sn-glycerol-3-phosphate 3-phosphatidyltransferase (rxn10261_c0), EC 2.7.8.5
   Glycerol-3-phosphate + CDP-1,2-diisotetradecanoylglycerol ⇌ CMP + Diisotetradecanoylphosphatidylglycerophosphate  (cytosol)
   Genes: gnl_DSMZ_unitig_0_quiver_consensus_4118255_4117698

35. isotetradecanoyl-Phosphatidylglycerophosphate phosphohydrolase (rxn10267_c0), EC 3.1.3.27
   H2O + Diisotetradecanoylphosphatidylglycerophosphate → Phosphate + H+ + Diisotetradecanoylphosphatidylglycerol  (cytosol)

36. isopentadecanoyl-phosphatidate cytidylyltransferase (rxn10223_c0), EC 2.7.7.41
   CTP + 1,2-diisopentadecanoyl-sn-glycerol 3-phosphate ⇌ PPi + H+ + CDP-1,2-diisopentadecanoylglycerol  (cytosol)
   Genes: gnl_DSMZ_unitig_0_quiver_consensus_1330159_1330935

37. isopentadecanoyl-CDPdiacylglycerol:sn-glycerol-3-phosphate 3-phosphatidyltransferase (rxn10262_c0), EC 2.7.8.5
   Glycerol-3-phosphate + CDP-1,2-diisopentadecanoylglycerol ⇌ CMP + Diisopentadecanoylphosphatidylglycerophosphate  (cytosol)
   Genes: gnl_DSMZ_unitig_0_quiver_consensus_4118255_4117698

38. isopentadecanoyl-Phosphatidylglycerophosphate phosphohydrolase (rxn10268_c0), EC 3.1.3.27
   H2O + Diisopentadecanoylphosphatidylglycerophosphate → Phosphate + H+ + Diisopentadecanoylphosphatidylglycerol  (cytosol)

39. anteisopentadecanoyl-phosphatidate cytidylyltransferase (rxn10224_c0), EC 2.7.7.41
   CTP + 1,2-dianteisopentadecanoyl-sn-glycerol 3-phosphate ⇌ PPi + H+ + CDP-1,2-dianteisopentadecanoylglycerol  (cytosol)
   Genes: gnl_DSMZ_unitig_0_quiver_consensus_1330159_1330935

40. anteisopentadecanoyl-CDPdiacylglycerol:sn-glycerol-3-phosphate 3-phosphatidyltransferase (rxn10263_c0), EC 2.7.8.5
   Glycerol-3-phosphate + CDP-1,2-dianteisopentadecanoylglycerol ⇌ CMP + Dianteisopentadecanoylphosphatidylglycerophosphate  (cytosol)
   Genes: gnl_DSMZ_unitig_0_quiver_consensus_4118255_4117698

41. anteisopentadecanoyl-Phosphatidylglycerophosphate phosphohydrolase (rxn10269_c0), EC 3.1.3.27
   H2O + Dianteisopentadecanoylphosphatidylglycerophosphate → Phosphate + H+ + Dianteisopentadecanoylphosphatidylglycerol  (cytosol)

42. isohexadecanoyl-phosphatidate cytidylyltransferase (rxn10225_c0), EC 2.7.7.41
   CTP + 1,2-diisohexadecanoyl-sn-glycerol 3-phosphate ⇌ PPi + H+ + CDP-1,2-diisohexadecanoylglycerol  (cytosol)
   Genes: gnl_DSMZ_unitig_0_quiver_consensus_1330159_1330935

43. isohexadecanoyl-CDPdiacylglycerol:sn-glycerol-3-phosphate 3-phosphatidyltransferase (rxn10264_c0), EC 2.7.8.5
   Glycerol-3-phosphate + CDP-1,2-diisohexadecanoylglycerol ⇌ CMP + Diisohexadecanoylphosphatidylglycerophosphate  (cytosol)
   Genes: gnl_DSMZ_unitig_0_quiver_consensus_4118255_4117698

44. isohexadecanoyl-Phosphatidylglycerophosphate phosphohydrolase (rxn10270_c0), EC 3.1.3.27
   H2O + Diisohexadecanoylphosphatidylglycerophosphate → Phosphate + H+ + Diisohexadecanoylphosphatidylglycerol  (cytosol)

45. CDP-2-O-(3'-hydroxy)geranyl-3-O-geranyl-sn-glycerol synthase (rxn10457_c0), EC 2.7.7.41
   CTP + 2-O-(3’-hydroxy)geranyl-3-O-geranyl-sn-glycerol → PPi + CDP-2-O-(3’-hydroxy)geranyl-3-O-geranyl-sn-glycerol  (cytosol)
   Genes: gnl_DSMZ_unitig_0_quiver_consensus_1330159_1330935

46. PGP phosphatase (rxn20527_c0), EC 3.1.3.27
   H2O + phosphatidylglycerolphosphate (1-oleoyl, 2-palmitoyl) → Phosphate + (2S)-2,3-dihydroxypropyl (2R)-2-(hexadecanoyloxy)-3-[(9Z)-octadec-9-enoyloxy]propyl phosphate  (cytosol)

47. phosphatidylglycerol phosphatase (rxn36936_c0), EC 3.1.3.27
   H2O + phosphatidylglycerolphosphate (1,2-di-stearoyl) → Phosphate + phosphatidylglycerol (dioctadecanoyl, n-C18:0)  (cytosol)

48. phosphatidylglycerol phosphatase (rxn36937_c0), EC 3.1.3.27
   H2O + 1,2-dipalmitoyl-phosphatidylglycerol-phosphate → Phosphate + (2R)-2,3-bis(hexadecanoyloxy)propyl (2S)-2,3-dihydroxypropyl phosphate  (cytosol)

49. phosphatidylglycerol phosphatase (rxn36938_c0), EC 3.1.3.27
   H2O + Phosphatidylglycerophosphate (dihexadec-9-enoyl, n-C16:1) → Phosphate + phosphatidylglycerol (dihexadec-9-enoyl, n-C16:1)  (cytosol)